Pseudomonas_aeruginosa_RSW15_SEED_model (liaochen1988/Source_code_for_Pseudomonas_Metabolomics_Paper): Arginine and proline metabolism
Organism: Pseudomonas aeruginosa
35 reactions and 49 genes.
The model file names no subsystems; reactions are grouped by the subsystem or pathway that their identifiers have in BiGG, VMH, KEGG or MetaCyc, so a group may be only a fragment of its pathway.

- trans-4-Hydroxy-L-proline ⇌ cis-4-Hydroxy-D-proline in the cytosol_0. trans-4-Hydroxy-L-proline 2-epimerase (EC 5.1.1.8), encoded by fig|287.6645.peg.4383.
- O2 + cis-4-Hydroxy-D-proline → H2O2 + H+ + 1-Pyrroline-4-hydroxy-2-carboxylate in the cytosol_0. cis-4-Hydroxy-D-proline:oxygen oxidoreductase (deaminating) (EC 1.4.3.3), encoded by fig|287.6645.peg.4384.
- H2O + H+ + Creatinine ⇌ NH3 + N-Methylhydantoin in the cytosol_0. Creatinine iminohydrolase (EC 3.5.4.1, 3.5.4.21), encoded by fig|287.6645.peg.979 or fig|287.6645.peg.986.
- NH3 + 2,5-Dioxopentanoate → H2O + H+ + 1-Pyrroline-4-hydroxy-2-carboxylate in the cytosol_0. 1-Pyrroline-4-hydroxy-2-carboxylate aminohydrolase (decyclizing) (EC 3.5.4.22), encoded by fig|287.6645.peg.4398 or fig|287.6645.peg.977.
- H2O + NADP + gamma-glutamyl-gamma-butyraldehyde → NADPH + 2 H+ + gamma-Glutamyl-GABA in the cytosol_0. gamma-glutamyl-gamma aminobutyric acid dehydrogenase (EC 1.2.1.-), encoded by fig|287.6645.peg.1979.
- H2O + L-Arginine → NH3 + Citrulline in the cytosol_0. L-Arginine iminohydrolase (EC 3.5.3.6), encoded by fig|287.6645.peg.6081 or fig|287.6645.peg.6081.
- H2O + 4-Guanidinobutanamide → NH3 + 4-Guanidinobutanoate in the cytosol_0. 4-Guanidinobutanamide amidohydrolase (EC 3.5.1.4), encoded by fig|287.6645.peg.1483 or fig|287.6645.peg.1255 or fig|287.6645.peg.1724.
- H2O + 4-Guanidinobutanoate ⇌ Urea + GABA in the cytosol_0. 4-Guanidinobutanoate amidinohydrolase (EC 3.5.3.7), encoded by fig|287.6645.peg.501.
- L-Arginine + GABA ⇌ Ornithine + 4-Guanidinobutanoate in the cytosol_0. L Arginine 4 aminobutanoate amidinotransferase (EC 2.1.4.1), encoded by fig|287.6645.peg.2497.
- L-Glutamate + N-Acetylornithine ⇌ Ornithine + N-Acetyl-L-glutamate in the cytosol_0. N2-Acetyl-L-ornithine:L-glutamate N-acetyltransferase (EC 2.3.1.35), encoded by fig|287.6645.peg.5174.
- Ornithine + H+ → CO2 + Putrescine in the cytosol_0. L ornithine carboxy lyase putrescine forming (EC 4.1.1.17), encoded by fig|287.6645.peg.6195.
- Ornithine ⇌ NH3 + L-Proline in the cytosol_0. L ornithine ammonia lyase cyclizing L proline forming (EC 4.3.1.12), encoded by fig|287.6645.peg.1183 or fig|287.6645.peg.5720.
- NADP + L-Proline ⇌ NADPH + 2 H+ + 1-Pyrroline-5-carboxylate in the cytosol_0. L-Proline:NADP+ 5-oxidoreductase (EC 1.5.1.2), encoded by fig|287.6645.peg.456.
- NAD + L-Proline ⇌ NADH + 2 H+ + 1-Pyrroline-5-carboxylate in the cytosol_0. L-Proline:NAD+ 5-oxidoreductase (EC 1.5.1.2), encoded by fig|287.6645.peg.456.
- L-Proline ⇌ D-Proline in the cytosol_0. proline racemase (EC 5.1.1.4), encoded by fig|287.6645.peg.4383.
- O2 + D-Proline → H2O2 + H+ + 1-Pyrroline-2-carboxylate in the cytosol_0. D-Proline:oxygen oxidoreductase (deaminating) (EC 1.4.3.3), encoded by fig|287.6645.peg.4384.
- H2O + N-Acetylornithine ⇌ Acetate + Ornithine in the cytosol_0. N2-Acetyl-L-ornithine amidohydrolase (EC 3.5.1.14, 3.5.1.16), encoded by fig|287.6645.peg.4000.
- Ornithine + Carbamoylphosphate → Phosphate + H+ + Citrulline in the cytosol_0. Carbamoyl-phosphate:L-ornithine carbamoyltransferase (EC 2.1.3.3), encoded by fig|287.6645.peg.6082 or fig|287.6645.peg.1551.
- L-Arginine + H+ → CO2 + Agmatine in the cytosol_0. L arginine carboxy lyase agmatine forming (EC 4.1.1.19), encoded by fig|287.6645.peg.5648.
- H2O + Agmatine → NH3 + N-Carbamoylputrescine in the cytosol_0. Agmatine iminohydrolase (EC 3.5.3.12), encoded by fig|287.6645.peg.337.
- Carbamoylphosphate + N-Acetylornithine → Phosphate + H+ + N-Acetyl-L-citrulline in the cytosol_0. carbamoyl-phosphate:N2-acetyl-L-ornithine carbamoyltransferase (EC 2.1.3.9), encoded by fig|287.6645.peg.620.
- H2O + NADP + 4-Aminobutanal → NADPH + 2 H+ + GABA in the cytosol_0. 4-Aminobutyraldehyde:NAD+ oxidoreductase (EC 1.2.1.3), encoded by fig|287.6645.peg.6258 or fig|287.6645.peg.3479 or fig|287.6645.peg.832 or fig|287.6645.peg.1012 or fig|287.6645.peg.427 or fig|287.6645.peg.242 or fig|287.6645.peg.1584 or fig|287.6645.peg.3628.
- H2O + NAD + 4-Aminobutanal → NADH + 2 H+ + GABA in the cytosol_0. 4-aminobutanal:NAD+ 1-oxidoreductase (EC 1.2.1.-, 1.2.1.19, 1.2.1.3), encoded by (fig|287.6645.peg.3628 or fig|287.6645.peg.1012 or fig|287.6645.peg.427 or fig|287.6645.peg.1584 or fig|287.6645.peg.242 or fig|287.6645.peg.832 or fig|287.6645.peg.6258 or fig|287.6645.peg.3479) or fig|287.6645.peg.3370 or fig|287.6645.peg.1979.
- H2O + NAD + gamma-glutamyl-gamma-butyraldehyde → NADH + 2 H+ + gamma-Glutamyl-GABA in the cytosol_0. rxn05126 (EC 1.2.1.-), encoded by fig|287.6645.peg.1979.
- 2 H2O + 2 H+ + N2-Succinyl-L-arginine → CO2 + 2 NH3 + N2-Succinyl-L-ornithine in the cytosol_0. N2-succinyl-L-arginine iminohydrolase (decarboxylating) (EC 2.6.1.69, 3.5.3.23), encoded by fig|287.6645.peg.4768 or fig|287.6645.peg.6081.
- 2-Oxoglutarate + N2-Succinyl-L-ornithine ⇌ L-Glutamate + N-Succinyl-L-glutamate 5-semialdehyde in the cytosol_0. N2-succinyl-L-ornithine:2-oxoglutarate 5-aminotransferase (EC 2.6.1.13, 2.6.1.81), encoded by fig|287.6645.peg.4772.
- ATP + L-Glutamate ⇌ ADP + L-Glutamyl 5-phosphate in the cytosol_0. ATP:L-glutamate 5-phosphotransferase (EC 2.7.2.11), encoded by fig|287.6645.peg.5343.
- NADPH + H+ + L-Glutamyl 5-phosphate → NADP + Phosphate + L-Glutamate5-semialdehyde in the cytosol_0. L glutamate 5 semialdehyde NADP 5 oxidoreductase phosphorylating (EC 1.2.1.41), encoded by fig|287.6645.peg.1027.
- L-Glutamate5-semialdehyde → H2O + H+ + 1-Pyrroline-5-carboxylate in the cytosol_0. L-glutamate 5-semialdehyde dehydratase (spontaneous), encoded by unknown gene.
- H2O + NAD + L-Glutamate5-semialdehyde → NADH + L-Glutamate + 2 H+ in the cytosol_0. L-Glutamate 5-semialdehyde:NAD+ oxidoreductase (EC 1.2.1.88, 1.5.1.12), encoded by fig|287.6645.peg.4891.
- Acetyl-CoA + L-Glutamate → CoA + H+ + N-Acetyl-L-glutamate in the cytosol_0. Acetyl-CoA:L-glutamate N-acetyltransferase (EC 2.3.1.1), encoded by fig|287.6645.peg.5174 or fig|287.6645.peg.4572 or fig|287.6645.peg.6117.
- H2O + N-Succinyl-L-glutamate ⇌ L-Glutamate + Succinate in the cytosol_0. N-succinyl-L-glutamate amidohydrolase (EC 3.5.1.96), encoded by fig|287.6645.peg.4766 or fig|287.6645.peg.4766.
- H2O + NAD + N-Succinyl-L-glutamate 5-semialdehyde → NADH + 2 H+ + N-Succinyl-L-glutamate in the cytosol_0. N-succinyl-L-glutamate 5-semialdehyde:NAD+ oxidoreductase (EC 1.2.1.-, 1.2.1.71), encoded by fig|287.6645.peg.4769.
- NADPH + H+ + n-acetylglutamyl-phosphate → NADP + Phosphate + 2-Acetamido-5-oxopentanoate in the cytosol_0. N acetyl L glutamate 5 semialdehyde NADP 5 oxidoreductase phosphrylating (EC 1.2.1.38), encoded by fig|287.6645.peg.733.
- H2O + 3 H+ + Allophanate → 2 CO2 + 2 NH3 in the cytosol_0. Urea-1-carboxylate amidohydrolase (EC 3.5.1.54), encoded by (fig|287.6645.peg.5284 or fig|287.6645.peg.565 or fig|287.6645.peg.3498) and (fig|287.6645.peg.564 or fig|287.6645.peg.3497 or fig|287.6645.peg.5285).